# Cardiolipin Biosynthesis CL(18:2(9Z,12Z)/14:0/20:5(5Z,8Z,11Z,14Z,17Z)/18:0) (SMP0216769)

Organism: Homo sapiens
Category: Metabolic

## Summary
Cardiolipin (CL) is an important component of the inner mitochondrial membrane where it constitutes about 20% of the total lipid composition. It is essential for the optimal function of numerous enzymes that are involved in mitochondrial energy metabolism (Wikipedia). Cardiolipin biosynthesis occurs mainly in the mitochondria, but there also exists an alternative synthesis route for CDP-diacylglycerol that takes place in the endoplasmic reticulum. This second route may supplement this pathway. All membrane-localized enzymes are coloured dark green in the image. First, dihydroxyacetone phosphate (or glycerone phosphate) from glycolysis is used by the cytosolic enzyme glycerol-3-phosphate dehydrogenase [NAD(+)] to synthesize sn-glycerol 3-phosphate. Second, the mitochondrial outer membrane enzyme glycerol-3-phosphate acyltransferase esterifies an acyl-group to the sn-1 position of sn-glycerol 3-phosphate to form 1-acyl-sn-glycerol 3-phosphate (lysophosphatidic acid or LPA). Third, the enzyme 1-acyl-sn-glycerol-3-phosphate acyltransferase converts LPA into phosphatidic acid (PA or 1,2-diacyl-sn-glycerol 3-phosphate) by esterifying an acyl-group to the sn-2 position of the glycerol backbone. PA is then transferred to the inner mitochondrial membrane to continue cardiolipin synthesis. Fourth, magnesium-dependent phosphatidate cytidylyltransferase catalyzes the conversion of PA into CDP-diacylglycerol. Fifth, CDP-diacylglycerol--glycerol-3-phosphate 3-phosphatidyltransferase synthesizes phosphatidylglycerophosphate (PGP). Sixth, phosphatidylglycerophosphatase and protein-tyrosine phosphatase dephosphorylates PGP to form phosphatidylglycerol (PG). Last, cardiolipin synthase catalyzes the synthesis of cardiolipin by transferring a phosphatidyl group from a second CDP-diacylglycerol to PG. It requires a divalent metal cation cofactor.

## References
PMID 16678169, PMID 21173190, PMID 22409430, PMID 18238778, PMID 16460752, PMID 24549054, PMID 7772607, PMID 14702039, PMID 17974005